One subsystem of Lactobacillus johnsonii strain UBA1153 (Tjmoutinho/Lactobacillus), a genome-scale metabolic model of Lactobacillus johnsonii: 12 reactions and 16 genes.
The model file names no subsystems; reactions are grouped by the subsystem or pathway that their identifiers have in BiGG, VMH, KEGG or MetaCyc, so a group may be only a fragment of its pathway.

reaction | equation | compartment | EC | gene rule | PMID
UDPglucose 4-epimerase | UDP-glucose <-> UDP-galactose | cytosol | 5.1.3.2 | 33959_._344_._peg_._48 or 33959_._344_._peg_._773 | -
UDP-D-galactopyranose furanomutase | UDP-galactose <-> UDP-D-galacto-1,4-furanose | cytosol | 5.4.99.9 | 33959_._344_._peg_._1672 | -
UTP:alpha-D-galactose-1-phosphate uridylyltransferase | UTP + D-Galactose 1-phosphate <-> PPi + UDP-galactose | cytosol | 2.7.7.10 | 33959_._344_._peg_._647 or 33959_._344_._peg_._780 | -
sucrose glucohydrolase | H2O + Sucrose -> D-Glucose + D-Fructose | cytosol | 3.2.1.10, 3.2.1.20, 3.2.1.48 | 33959_._344_._peg_._167 | -
Lactose 6-phosphate 6-phosphogalactohydrolase | H2O + Lactose-6-phosphate -> beta-D-Glucose + 6-Phospho-D-galactose | cytosol | 3.2.1.85 | 33959_._344_._peg_._1235 | -
D-Galactose 6-phosphate ketol-isomerase | 6-Phospho-D-galactose <-> D-Tagatose 6-phosphate | cytosol | 5.3.1.26 | 33959_._344_._peg_._1229 or 33959_._344_._peg_._1230 | -
UTP:D-Tagatose 6-phosphate 1-phosphotransferase | UTP + D-Tagatose 6-phosphate <-> UDP + H+ + D-Tagatose 1,6-biphosphate | cytosol | 2.7.1.11 | 33959_._344_._peg_._386 or 33959_._344_._peg_._387 | -
CTP:D-Tagatose 6-phosphate 1-phosphotransferase | CTP + D-Tagatose 6-phosphate <-> H+ + CDP + D-Tagatose 1,6-biphosphate | cytosol | 2.7.1.11 | 33959_._344_._peg_._386 or 33959_._344_._peg_._387 | -
ATP:D-tagatose-6-phosphate 1-phosphotransferase | ATP + D-Tagatose 6-phosphate <-> ADP + H+ + D-Tagatose 1,6-biphosphate | cytosol | 2.7.1.11, 2.7.1.144, 2.7.1.56 | (33959_._344_._peg_._691 and 33959_._344_._peg_._94) or 33959_._344_._peg_._23 or (33959_._344_._peg_._386 or 33959_._344_._peg_._387) or 33959_._344_._peg_._779 | -
ITP:D-Tagatose 6-phosphate 1-phosphotransferase | ITP + D-Tagatose 6-phosphate <-> H+ + IDP + D-Tagatose 1,6-biphosphate | cytosol | 2.7.1.11 | 33959_._344_._peg_._386 or 33959_._344_._peg_._387 | -
D-tagatose 1,6-bisphosphate D-glyceraldehyde-3-phosphate-lyase (glycerone-phosphate-forming) | D-Tagatose 1,6-biphosphate <-> Glycerone-phosphate + Glyceraldehyde3-phosphate | cytosol | 4.1.2.40 | 33959_._344_._peg_._91 | -
ATP:D-galactose 1-phosphotransferase | ATP + Galactose <-> ADP + H+ + D-Galactose 1-phosphate | cytosol | 2.7.1.6 | 33959_._344_._peg_._779 | -

Genes: 33959_._344_._peg_._386, 33959_._344_._peg_._387, 33959_._344_._peg_._691, 33959_._344_._peg_._94, 33959_._344_._peg_._23, 33959_._344_._peg_._779, 33959_._344_._peg_._48, 33959_._344_._peg_._773, 33959_._344_._peg_._91, 33959_._344_._peg_._167, 33959_._344_._peg_._1672, 33959_._344_._peg_._1229, 33959_._344_._peg_._1230, 33959_._344_._peg_._647, 33959_._344_._peg_._780, 33959_._344_._peg_._1235

Subsystem: Galactose metabolism